bin23.mdl (vicru93/Community-scale-metabolic-modelling-in-AD), a genome-scale metabolic model of an organism or community that the file does not name: subsystems with one or two reactions
The model file names no subsystems; reactions are grouped by the subsystem or pathway that their identifiers have in BiGG, VMH, KEGG or MetaCyc, so a group may be only a fragment of its pathway.

1. aminopeptidase, EC 3.4.13.18
   H2O + gly-asp-L <-> Glycine + L-Aspartate  (cytosol)
   Genes: bin23.fa_assembly.RAST.CDS.41 and bin23.fa_assembly.RAST.CDS.41_mRNA
2. methionyl aminopeptidase
   H2O + gly-glu-L <-> L-Glutamate + Glycine  (cytosol)
   Genes: bin23.fa_assembly.RAST.CDS.41 and bin23.fa_assembly.RAST.CDS.41_mRNA
Subsystem: Amino Acid Metabolism

1. diphosphate phosphohydrolase, EC 3.6.1.1
   H2O + PPi -> 2 Phosphate + H+  (cytosol)
   Genes: bin23.fa_assembly.RAST.CDS.45_mRNA and bin23.fa_assembly.RAST.CDS.45
Subsystem: (aminomethyl)phosphonate degradation

1. murein D,D-endopeptidase (murein4px4p) (periplasm)
   H2O + two disacharide linked murein units, tetrapeptide corsslinked tetrapeptide (A2pm->D-ala) (middle of chain) <-> two linked disacharide tetrapeptide murein units (uncrosslinked, middle of chain)  (cytosol)
   Genes: bin23.fa_assembly.RAST.CDS.422_mRNA and bin23.fa_assembly.RAST.CDS.289_mRNA and bin23.fa_assembly.RAST.CDS.289 and bin23.fa_assembly.RAST.CDS.422
2. murein D,D-endopeptidase (murein4px4px4p) (periplasm)
   H2O + three disacharide linked murein units (tetrapeptide crosslinked tetrapeptide (A2pm->D-ala) & tetrapeptide corsslinked tetrapeptide (A2pm->D-ala)) (middle of chain) <-> three disacharide linked murein units (tetrapeptide crosslinked tetrapeptide (A2pm->D-ala), one uncrosslinked tetrapaptide) (middle of chain)  (cytosol)
   Genes: bin23.fa_assembly.RAST.CDS.422_mRNA and bin23.fa_assembly.RAST.CDS.289_mRNA and bin23.fa_assembly.RAST.CDS.289 and bin23.fa_assembly.RAST.CDS.422
Subsystem: Murein Recycling

1. GTP:alpha-D-mannose-1-phosphate guanylyltransferase, EC 2.7.7.13
   GTP + D-Mannose1-phosphate -> PPi + GDP-mannose  (cytosol)
   Genes: bin23.fa_assembly.RAST.CDS.142_mRNA and bin23.fa_assembly.RAST.CDS.142
2. GDP:D-mannose-1-phosphate guanylyltransferase, EC 2.7.7.22
   GDP + D-Mannose1-phosphate -> Phosphate + GDP-mannose  (cytosol)
   Genes: bin23.fa_assembly.RAST.CDS.142_mRNA and bin23.fa_assembly.RAST.CDS.142
Subsystem: Fructose and mannose metabolism

1. UTP:alpha-D-glucose-1-phosphate uridylyltransferase, EC 2.7.7.9
   UTP + Glucose-1-phosphate -> PPi + UDP-glucose  (cytosol)
   Genes: bin23.fa_assembly.RAST.CDS.391_mRNA and bin23.fa_assembly.RAST.CDS.391
Subsystem: Pentose and glucuronate interconversions

1. Superoxide:superoxide oxidoreductase, EC 1.15.1.1
   O2 + H2O2 -> 2 H+ + 2 O2-  (cytosol)
   Genes: bin23.fa_assembly.RAST.CDS.185 and bin23.fa_assembly.RAST.CDS.185_mRNA
Subsystem: superoxide radicals degradation

1. Acetyl-CoA:maltose O-acetyltransferase, EC 2.3.1.79
   Acetyl-CoA + Maltose -> CoA + Acetyl-maltose  (cytosol)
   Genes: bin23.fa_assembly.RAST.CDS.382 and bin23.fa_assembly.RAST.CDS.382_mRNA
2. UDP-N-acetyl-D-glucosamine pyrophosphohydrolase (periplasm), EC 3.6.1.45
   N-Acetyl-D-glucosamine1-phosphate + 2 H+ + UMP -> H2O + UDP-N-acetylglucosamine  (cytosol)
Subsystem: Alternate Carbon Metabolism

1. acetyl-CoA:phosphate acetyltransferase, EC 2.3.1.8
   Phosphate + Acetyl-CoA <-> CoA + Acetylphosphate  (cytosol)
   Genes: bin23.fa_assembly.RAST.CDS.74_mRNA and bin23.fa_assembly.RAST.CDS.74
Subsystem: Taurine and hypotaurine metabolism

1. 3-phospho-D-glycerate carboxy-lyase (dimerizing; D-ribulose-1,5-bisphosphate-forming), EC 4.1.1.39
   H2O + CO2 + D-Ribulose 1,5-bisphosphate <-> 2 H+ + 2 3-Phosphoglycerate  (cytosol)
   Genes: bin23.fa_assembly.RAST.CDS.253_mRNA and bin23.fa_assembly.RAST.CDS.253
Subsystem: Carbon fixation in photosynthetic organisms

1. UDP-N-acetylmuramate:L-alanine ligase (ADP-forming), EC 6.3.2.8
   ATP + L-Alanine + UDP-MurNAc -> ADP + Phosphate + H+ + UDP-N-acetylmuramoyl-L-alanine  (cytosol)
   Genes: bin23.fa_assembly.RAST.CDS.174_mRNA and bin23.fa_assembly.RAST.CDS.174
2. UDP-N-acetylmuramoyl-L-alanine:D-glutamate ligase(ADP-forming), EC 6.3.2.9
   ATP + D-Glutamate + UDP-N-acetylmuramoyl-L-alanine -> ADP + Phosphate + H+ + UDP-N-acetylmuramoyl-L-alanyl-D-glutamate  (cytosol)
   Genes: bin23.fa_assembly.RAST.CDS.175_mRNA and bin23.fa_assembly.RAST.CDS.175
Subsystem: D-Glutamine and D-glutamate metabolism

1. alanine racemase, EC 5.1.1.1
   L-Alanine <-> D-Alanine  (cytosol)
   Genes: bin23.fa_assembly.RAST.CDS.306 and bin23.fa_assembly.RAST.CDS.306_mRNA
2. D-Alanine:2-oxoglutarate aminotransferase, EC 2.6.1.21
   2-Oxoglutarate + D-Alanine -> Pyruvate + D-Glutamate  (cytosol)
Subsystem: D-Alanine metabolism

1. 2-deoxy-D-ribose-5-phosphate acetaldehyde-lyase (D-glyceraldehyde-3-phosphate-forming), EC 4.1.2.4
   deoxyribose-5-phosphate <-> Acetaldehyde + Glyceraldehyde3-phosphate  (cytosol)
   Genes: bin23.fa_assembly.RAST.CDS.381_mRNA and bin23.fa_assembly.RAST.CDS.381
2. D-ribose-5-phosphate aldose-ketose-isomerase, EC 5.3.1.6
   ribose-5-phosphate -> D-Ribulose5-phosphate  (cytosol)
Subsystem: Pentose phosphate pathway

1. cellobiose glucohydrolase, EC 3.2.1.21, 3.2.1.74
   H2O + CELB -> 2 D-Glucose  (cytosol)
   Genes: bin23.fa_assembly.RAST.CDS.584 and bin23.fa_assembly.RAST.CDS.584_mRNA
Subsystem: Starch and sucrose metabolism

1. adenylate kinase (Inorganic triphosphate)
   AMP + Triphosphate <-> ADP + PPi  (cytosol)
   Genes: bin23.fa_assembly.RAST.CDS.634_mRNA and bin23.fa_assembly.RAST.CDS.634
Subsystem: Nucleotide Metabolism

1. [c0], EC 4.6.1.17
   H2O + (8S)-3',8-cyclo-7,8-dihydroguanosine 5'-triphosphate <-> PPi + 8-amino-2,12,12-trihydroxy-4,4a,5a,6,9,10,11,11a,12,12a-decahydro-[1,3,2]dioxaphosphinino[4',5':5,6]pyrano[3,2-g]pteridine 2-oxide  (cytosol)
   Genes: bin23.fa_assembly.RAST.CDS.331 and bin23.fa_assembly.RAST.CDS.331_mRNA
Subsystem: molybdenum cofactor biosynthesis

1. acetyl-CoA:corrinoid protein O-acetyltransferase, EC 2.3.1.169
   Acetyl-CoA + Corrinoid-Fe-S-proteins [c0] <-> CoA + CO + CH3-Co(III)FeSP  (cytosol)
   Genes: bin23.fa_assembly.RAST.CDS.447 and bin23.fa_assembly.RAST.CDS.447_mRNA
Subsystem: reductive acetyl coenzyme A pathway I (homoacetogenic bacteria)

1. carbon monoxide dehydrogenase/acetyl-CoA synthase (CODH/ACS), EC 2.3.1.-, 2.1.1.-, 1.2.99.2, 2.3.1.169, 1.2.7.4
   CoA + CO + 5-Methyl-H4MPT -> Acetyl-CoA + H+ + H4MPT  (cytosol)
   Genes: bin23.fa_assembly.RAST.CDS.447 and bin23.fa_assembly.RAST.CDS.447_mRNA
2. NADH:trimethylamine-N-oxide oxidoreductase, EC 1.6.6.9
   H2O + FAD + (CH3)3N -> (CH3)3NO + FADH2  (cytosol)
Subsystem: Methane metabolism

1. NADPH-thioredoxin reductase, EC 1.8.1.9
   NADP + Red-Thioredoxin <-> NADPH + H+ + Ox-Thioredoxin  (cytosol)
   Genes: bin23.fa_assembly.RAST.CDS.46 and bin23.fa_assembly.RAST.CDS.46_mRNA
Subsystem: thioredoxin pathway

1. cysteine:[ThiI sulfur-carrier protein]-L-cysteine sulfurtransferase desulfurase
   L-Cysteine + Sulfur-Carrier-Proteins-ThiI -> L-Alanine + C15812  (cytosol)
   Genes: bin23.fa_assembly.RAST.CDS.234_mRNA and bin23.fa_assembly.RAST.CDS.110 and bin23.fa_assembly.RAST.CDS.180_mRNA and bin23.fa_assembly.RAST.CDS.234 and bin23.fa_assembly.RAST.CDS.180
Subsystem: thiazole component of thiamine diphosphate biosynthesis I

1. pyruvate reversible transport via proton symport
   Pyruvate [extracellular space] + H+ [extracellular space] <-> Pyruvate [cytosol] + H+ [cytosol]
2. Na+/glutamate symport
   L-Glutamate [extracellular space] + Na+ [extracellular space] -> L-Glutamate [cytosol] + Na+ [cytosol]
Subsystem: Transport, Inner Membrane

1. carbamate hydro-lyase, EC 4.2.1.104, 3.5.1.110
   2 H+ + Carbamate -> CO2 + NH3  (cytosol)
2. Allantoin amidohydrolase, EC 3.5.2.5
   H2O + Allantoin -> Allantoate  (cytosol)
Subsystem: Nitrogen metabolism

1. H2Ot5
   H2O [extracellular space] <-> H2O [cytosol]
2. CoA transporter
   CoA [extracellular space] -> CoA [cytosol]
Subsystem: Transport, Nuclear

1. 6-Amino-2-oxohexanoate cyclation
   2-Oxo-6-aminocaproate -> H2O + H+ + delta1-Piperideine-2-carboxylate  (cytosol)
Subsystem: Lysine degradation

1. rxn02989
   2-Amino-3-carboxymuconate semialdehyde -> H2O + Quinolinate  (cytosol)
Subsystem: Tryptophan metabolism

1. ATP aminohydrolase, EC 3.5.4.18
   H2O + ATP + H+ -> NH3 + ITP  (cytosol)
Subsystem: Nucleotide Salvage Pathway

1. L-2-amino-3-oxobutanoate decarboxylation (spontaneous)
   H+ + L-2-Amino-acetoacetate -> CO2 + Aminoacetone  (cytosol)
Subsystem: aminopropanol phosphate biosynthesis II

1. RXN-8243
   H2O2 + 2-Oxo-6-aminocaproate -> H2O + CO2 + 5-Aminopentanoate  (cytosol)
Subsystem: L-lysine degradation VII

1. sulfite transport via diffusion (extracellular to periplasm)
   Sulfite [cytosol] <-> Sulfite [extracellular space]
2. tryptophan uptake
   L-Tryptophan [extracellular space] -> L-Tryptophan [cytosol]
Subsystem: Transport, Outer Membrane Porin

1. acetaldehyde:NAD+ oxidoreductase (CoA-acetylating), EC 1.2.1.10
   NAD + CoA + Acetaldehyde -> NADH + Acetyl-CoA + H+  (cytosol)
Subsystem: Phenylalanine metabolism

1. ATP:NADH 2'-phosphotransferase, EC 2.7.1.86
   ATP + NADH -> NADPH + ADP + H+  (cytosol)
Subsystem: NAD/NADH phosphorylation and dephosphorylation

1. NarA, EC 1.7.99.4, 1.7.5.1
   Nitrate + Ubiquinol-8 -> Nitrite + H2O + Ubiquinone-8  (cytosol)
Subsystem: nitrate reduction I (denitrification)

1. Trimethylamine N-oxide reductase (menaquinol 8)
   (CH3)3NO + Menaquinol 8 + H+ -> (CH3)3N + H2O + Menaquinone 8  (cytosol)
2. NADH dehydrogenase (demethylmenaquinone-8 & 2.8 protons), EC 1.6.5.3
   NAD [cytosol] + 2.8 H+ [extracellular space] + 2-Demethylmenaquinol 8 [cytosol] -> NADH [cytosol] + 3.8 H+ [cytosol] + 2-Demethylmenaquinone 8 [cytosol]
Subsystem: Oxidative Phosphorylation

1. L-glutamine reversible transport via proton symport
   L-Glutamine [extracellular space] + H+ [extracellular space] -> L-Glutamine [cytosol] + H+ [cytosol]
Subsystem: Transport, Vacuolar

1. D-arabinose-5-phosphate aldose-ketose-isomerase, EC 5.3.1.13
   D-Ribulose5-phosphate -> D-Arabinose5-phosphate  (cytosol)
Subsystem: superpathway of (Kdo)2-lipid A biosynthesis

1. sirohydrochlorin ferrochetalase
   sirohydrochlorin 2 + Fe2+ -> 2 H+ + Siroheme  (cytosol)
Subsystem: Cofactor Metabolism

1. 3-hydroxy-myristoyl-ACP synthesis
   Dodecanoyl-ACP + Malonyl-acyl-carrierprotein- + NADPH -> HMA + NADP + CO2 + ACP  (cytosol)
Subsystem: Membrane Lipid Metabolism

1. Fe2+:NAD+ oxidoreductase, EC 1.16.1.7
   NADH + 2 fe3 -> NAD + H+ + 2 Fe2+  (cytosol)
Subsystem: iron reduction and absorption

1. Transport of adenosine 3',5'-bisphosphate, extracellular
   Adenosine 3-5-bisphosphate [cytosol] -> Adenosine 3-5-bisphosphate [extracellular space]
Subsystem: Transport, Mitochondrial

1. ATP phosphohydrolase (polar-amino-acid-importing), EC 3.6.3.21
   H2O [cytosol] + ATP [cytosol] + L-Serine [extracellular space] -> ADP [cytosol] + Phosphate [cytosol] + L-Serine [cytosol] + H+ [cytosol]
2. ATP phosphohydrolase (polar-amino-acid-importing), EC 3.6.3.21
   H2O [cytosol] + ATP [cytosol] + L-Threonine [extracellular space] -> ADP [cytosol] + Phosphate [cytosol] + H+ [cytosol] + L-Threonine [cytosol]
Subsystem: ATP-driven transport

1. 3-isopropylmalate dehydrogenase
   NAD + 2-Isopropylmalate -> NADH + CO2 + 4MOP  (cytosol)
Subsystem: Valine, leucine, and isoleucine metabolism

1. dihydroorotate dehydrogenase, EC 1.3.99.11
   S-Dihydroorotate + Menaquinone 7 -> Orotate + mql7  (cytosol)
2. guanylate kinase (GMP:dATP)
   GMP + H+ + dATP -> GDP + dADP  (cytosol)
Subsystem: Purine and Pyrimidine Biosynthesis

1. L-Aspartate-4-semialdehyde hydro-lyase (adding pyruvate and cyclizing), EC 4.2.1.52
   L-Aspartate4-semialdehyde + Pyruvate -> Dihydrodipicolinate + 2 H2O + H+  (cytosol)
Subsystem: L-lysine biosynthesis I

1. trans-hexaprenyltranstransferase, EC 2.5.1.30, 2.5.1.-
   all-trans-Hexaprenyl diphosphate + Isopentenyldiphosphate -> PPi + H+ + all-trans-Heptaprenyl diphosphate  (cytosol)
Subsystem: Teichoic acid biosynthesis

1. ATP:riboflavin 5'-phosphotransferase, EC 2.7.1.26
   ATP + Riboflavin -> FMN + ADP + H+  (cytosol)
2. FAD nucleotidohydrolase, EC 3.6.1.18, 3.6.1.9
   AMP + FMN + 2 H+ -> H2O + FAD  (cytosol)
Subsystem: Riboflavin metabolism

1. UDP-N-Acetyl-D-galactosamine:D-galactosyl-1,4-D-galactosyl-1,4--D-glucosylceramide beta-N-acetyl-D-galactosaminyltransferase, EC 2.4.1.79
   UDP-N-acetyl-D-galactosamine + Trihexosylceramide -> UDP + Globoside  (cytosol)
Subsystem: superpathway of glycosphingolipids biosynthesis

1. Chorismate pyruvatemutase, EC 5.4.99.5
   Chorismate -> Prephenate  (cytosol)
2. prephenate hydro-lyase (decarboxylating; phenylpyruvate-forming), EC 4.2.1.91, 4.2.1.51
   H+ + Prephenate -> H2O + CO2 + Phenylpyruvate  (cytosol)
Subsystem: Phenylalanine, tyrosine and tryptophan biosynthesis

1. L-Glutamate:methylamine ligase (ADP-forming), EC 6.3.4.12
   ATP + L-Glutamate + Methanamine -> N5-Methyl-L-glutamine + ADP + Phosphate + H+  (cytosol)
Subsystem: superpathway of trimethylamine degradation

1. L-Valine:NAD+ oxidoreductase(deaminating), EC 1.4.1.9, 1.4.1.-, 1.4.1.23
   NADH + NH3 + H+ + 3-Methyl-2-oxobutanoate -> H2O + NAD + L-Valine  (cytosol)
Subsystem: Valine, leucine and isoleucine degradation

1. fatty acid synthase (n-C18:0)
   2 NADPH + 3 H+ + Malonyl-CoA + Palmitate -> H2O + 2 NADP + CoA + CO2 + ocdca  (cytosol)
Subsystem: Fatty Acid Metabolism

1. Malonyl-CoA:[acyl-carrier-protein] S-malonyltransferase, EC 2.3.1.39, 2.3.1.86, 2.3.1.85
   H+ + Malonyl-CoA + ACP -> CoA + Malonyl-acyl-carrierprotein-  (cytosol)
Subsystem: Fatty acid biosynthesis

1. ATP:thiamine diphosphotransferase, EC 2.7.6.2
   ATP + Thiamin -> AMP + TPP + H+  (cytosol)
2. 1-Deoxy-D-xylulose-5-phosphate pyruvate-lyase (carboxylating), EC 2.2.1.7
   Pyruvate + H+ + Glyceraldehyde3-phosphate -> CO2 + 1-deoxy-D-xylulose5-phosphate  (cytosol)
Subsystem: Thiamine metabolism

1. Pyridoxal 5-phosphate synthase
   L-Glutamine + Glyceraldehyde3-phosphate + D-Ribulose5-phosphate -> 3 H2O + Phosphate + Pyridoxal phosphate + L-Glutamate + H+  (cytosol)
Subsystem: Vitamin B6 metabolism